2-Oxocarboxylic acid metabolism - Kaistella faecalis
KEGG pathway cfae01210
Organism: Kaistella faecalis (Prokaryotes > Bacteria > Bacteroidota > Kaistella)
Genes are placed on KEGG's reference pathway by orthology. The organism may not use every step.
Class: Pathway map

2-Oxocarboxylic acids, also called 2-oxo acids and alpha-keto acids, are the most elementary set of metabolites that includes pyruvate (2-oxopropanoate), 2-oxobutanoate, oxaloacetate (2-oxosuccinate) and 2-oxoglutarate. This diagram illustrates the architecture of chain extension and modification reaction modules for 2-oxocarboxylic acids. The chain extension module RM001 is a tricarboxylic pathway where acetyl-CoA derived carbon is used to extend the chain length by one. The chain modification modules RM002 (including RM032) and RM033, together with a reductive amination step (RC00006 or RC00036), generate basic and branched-chain amino acids, respectively. The modification module RM030 is used in the biosynthesis of glucosinolates, a class of plant secondary metabolites, for conversion to oxime followed by addition of thio-glucose moiety. Furthermore, the chain extension from 2-oxoadipate to 2-oxosuberate is followed by coenzyme B biosynthesis in methonogenic archaea.

[Citrate cycle, first carbon oxidation, oxaloacetate => 2-oxoglutarate (module M00010, complete in this genome)]
1) Oxaloacetate + Acetyl-CoA => Citrate. Citrate + CoA <=> Acetyl-CoA + H2O + Oxaloacetate (R00351, EC 2.3.3.1). Catalysed by citrate synthase: LL667_04905.
2) Citrate => Isocitrate. Citrate <=> cis-Aconitate + H2O (R01325, EC 4.2.1.3). Catalysed by aconitate hydratase: LL667_07715. Then: Isocitrate <=> cis-Aconitate + H2O (R01900, EC 4.2.1.3). Catalysed by aconitate hydratase: LL667_07715. Alternatively: Citrate <=> Isocitrate (R01324, EC 4.2.1.3). Catalysed by aconitate hydratase: LL667_07715.
3) Isocitrate => 2-Oxoglutarate. Isocitrate + NADP+ <=> Oxalosuccinate + NADPH + H+ (R01899, EC 1.1.1.42). Catalysed by isocitrate dehydrogenase: LL667_11805. Then: Oxalosuccinate <=> 2-Oxoglutarate + CO2 (R00268, EC 1.1.1.42). Catalysed by isocitrate dehydrogenase: LL667_11805. Alternatively: Isocitrate + NADP+ <=> 2-Oxoglutarate + CO2 + NADPH + H+ (R00267, EC 1.1.1.42). Catalysed by isocitrate dehydrogenase: LL667_11805.

[Ornithine biosynthesis, glutamate => ornithine (module M00028, partly present)]
1) L-Glutamate => N-Acetyl-L-glutamate. Reaction R00259. No gene is listed for this step.
2) N-Acetyl-L-glutamate => N-Acetyl-L-glutamate 5-phosphate. ATP + N-Acetyl-L-glutamate <=> ADP + N-Acetyl-L-glutamate 5-phosphate (R02649, EC 2.7.2.8). Catalysed by acetylglutamate kinase: argB (LL667_11285).
3) N-Acetyl-L-glutamate 5-phosphate => N-Acetyl-L-glutamate 5-semialdehyde. N-Acetyl-L-glutamate 5-semialdehyde + Orthophosphate + NADP+ <=> N-Acetyl-L-glutamate 5-phosphate + NADPH + H+ (R03443, EC 1.2.1.38). Catalysed by N-acetyl-gamma-glutamyl-phosphate reductase: argC (LL667_11270).
4) N-Acetyl-L-glutamate 5-semialdehyde => N-Acetylornithine. N-Acetylornithine + 2-Oxoglutarate <=> N-Acetyl-L-glutamate 5-semialdehyde + L-Glutamate (R02283, EC 2.6.1.11). Catalysed by acetylornithine/N-succinyldiaminopimelate aminotransferase: LL667_03125, LL667_11275.
5) N-Acetylornithine => L-Ornithine. N-Acetylornithine + H2O <=> Acetate + L-Ornithine (R00669, EC 3.5.1.16). Catalysed by acetylornithine deacetylase: LL667_11290.

[Further reactions]
- 3-Methyl-2-oxobutanoic acid <=> L-Valine. L-Valine + 2-Oxoglutarate <=> 3-Methyl-2-oxobutanoic acid + L-Glutamate (R01214, EC 2.6.1.42). Catalysed by branched-chain amino acid aminotransferase: LL667_01005.
- (S)-3-Methyl-2-oxopentanoic acid <=> L-Isoleucine. L-Isoleucine + 2-Oxoglutarate <=> (S)-3-Methyl-2-oxopentanoic acid + L-Glutamate (R02199, EC 2.6.1.42). Catalysed by branched-chain amino acid aminotransferase: LL667_01005.
- L-Aspartate => 4-Phospho-L-aspartate. ATP + L-Aspartate <=> ADP + 4-Phospho-L-aspartate (R00480, EC 2.7.2.4). Catalysed by aspartate kinase: LL667_09280.
- 4-Phospho-L-aspartate => L-Aspartate 4-semialdehyde. L-Aspartate 4-semialdehyde + Orthophosphate + NADP+ <=> 4-Phospho-L-aspartate + NADPH + H+ (R02291, EC 1.2.1.11). Catalysed by aspartate-semialdehyde dehydrogenase: LL667_05920.
- Links 2-Oxoglutarate + L-Phenylalanine and L-Glutamate + Phenylpyruvate. L-Phenylalanine + 2-Oxoglutarate <=> Phenylpyruvate + L-Glutamate (R00694, EC 2.6.1.1). Catalysed by aspartate aminotransferase: LL667_00970, LL667_01335, LL667_04320.
- Links 2-Oxoglutarate + L-Tyrosine and L-Glutamate + 3-(4-Hydroxyphenyl)pyruvate. L-Tyrosine + 2-Oxoglutarate <=> 3-(4-Hydroxyphenyl)pyruvate + L-Glutamate (R00734, EC 2.6.1.1). Catalysed by aspartate aminotransferase: LL667_00970, LL667_01335, LL667_04320.
- 2-Oxoglutarate => Succinyl-CoA. 2-Oxoglutarate + CoA + NAD+ <=> Succinyl-CoA + CO2 + NADH + H+ (R08549, EC 1.2.1.105). Catalysed by 2-oxoglutarate dehydrogenase E1 component: LL667_10860; dihydrolipoyl dehydrogenase: lpdA (LL667_02215), lpdA (LL667_12075); 2-oxoglutarate dehydrogenase E2 component (dihydrolipoamide succinyltransferase): LL667_01645, odhB (LL667_10865).
- 2-Oxoadipate => Glutaryl-CoA. 2-Oxoadipate + CoA + NAD+ <=> Glutaryl-CoA + CO2 + NADH + H+ (R01933, EC 1.2.1.-). Catalysed by dihydrolipoyl dehydrogenase: lpdA; 2-oxoglutarate dehydrogenase E2 component (dihydrolipoamide succinyltransferase): LL667_01645, odhB.
- Pyruvate => Acetyl-CoA. Pyruvate + CoA + NAD+ <=> Acetyl-CoA + CO2 + NADH + H+ (R00209, EC 1.2.1.104). Catalysed by pyruvate dehydrogenase E1 component subunit alpha: pdhA (LL667_01210); pyruvate dehydrogenase E1 component subunit beta: LL667_03145; dihydrolipoyl dehydrogenase: lpdA; pyruvate dehydrogenase E2 component (dihydrolipoyllysine-residue acetyltransferase): LL667_01205.
- 3-Methyl-2-oxobutanoic acid => 2-Methylpropanoyl-CoA. 3-Methyl-2-oxobutanoic acid + CoA + NAD+ <=> 2-Methylpropanoyl-CoA + CO2 + NADH + H+ (R01210, EC 1.2.1.25). Catalysed by dihydrolipoyl dehydrogenase: lpdA; 2-oxoisovalerate dehydrogenase E1 component: LL667_11350.
- 2-Oxobutanoate <=> (S)-2-Aminobutanoate. (S)-2-Aminobutanoate + 2-Oxoglutarate <=> 2-Oxobutanoate + L-Glutamate (R10991, EC 2.6.1.42). Catalysed by branched-chain amino acid aminotransferase: LL667_01005.
- (S)-3-Methyl-2-oxopentanoic acid => (S)-2-Methylbutanoyl-CoA. (S)-3-Methyl-2-oxopentanoic acid + CoA + NAD+ <=> (S)-2-Methylbutanoyl-CoA + CO2 + NADH + H+ (R03171, EC 1.2.1.25). Catalysed by dihydrolipoyl dehydrogenase: lpdA; 2-oxoisovalerate dehydrogenase E1 component: LL667_11350.
- Oxaloacetate <=> L-Aspartate. L-Aspartate + 2-Oxoglutarate <=> Oxaloacetate + L-Glutamate (R00355, EC 2.6.1.1). Catalysed by aspartate aminotransferase: LL667_00970, LL667_01335, LL667_04320.
- 4-Methyl-2-oxopentanoate <=> L-Leucine. L-Leucine + 2-Oxoglutarate <=> 4-Methyl-2-oxopentanoate + L-Glutamate (R01090, EC 2.6.1.42). Catalysed by branched-chain amino acid aminotransferase: LL667_01005.
- 4-Methyl-2-oxopentanoate => 3-Methylbutanoyl-CoA. 4-Methyl-2-oxopentanoate + CoA + NAD+ <=> 3-Methylbutanoyl-CoA + CO2 + NADH + H+ (R01651, EC 1.2.1.25). Catalysed by dihydrolipoyl dehydrogenase: lpdA; 2-oxoisovalerate dehydrogenase E1 component: LL667_11350.
- Links 2-Oxo-5-methylthiopentanoic acid and Homomethionine. 2-Oxo-5-methylthiopentanoic acid + L-Amino acid <=> Homomethionine + 2-Oxo acid (R08622, EC 2.6.1.-). Catalysed by branched-chain amino acid aminotransferase: LL667_01005.
- Links 2-Oxo-6-methylthiohexanoic acid and Dihomomethionine. 2-Oxo-6-methylthiohexanoic acid + L-Amino acid <=> Dihomomethionine + 2-Oxo acid (R08626, EC 2.6.1.-). Catalysed by branched-chain amino acid aminotransferase: LL667_01005.

[Modules complete in this genome]
- Citrate cycle, first carbon oxidation, oxaloacetate => 2-oxoglutarate (M00010)
- Citrate cycle, second carbon oxidation, 2-oxoglutarate => oxaloacetate (M00011)
- Pyruvate oxidation, pyruvate => acetyl-CoA (M00307)

[Related pathways]
- Citrate cycle (TCA cycle); Arginine biosynthesis; Alanine, aspartate and glutamate metabolism; Glycine, serine and threonine metabolism; Cysteine and methionine metabolism; Valine, leucine and isoleucine biosynthesis; Lysine biosynthesis; Lysine degradation; Pyruvate metabolism; Propanoate metabolism; Methane metabolism
